Folate transport and metabolism - Weissella ceti WS105
KEGG pathway wci04981
Organism: Weissella ceti WS105 (Prokaryotes > Bacteria > Bacilli > Weissella)
The steps and any description are KEGG's general ones. This genome's genes are matched to them by orthology.
Class: Organismal Systems > Digestive system

[Genes]
* WS105_1060: 5-formyltetrahydrofolate cyclo-ligase [K01934; EC 6.3.3.2]
* WS105_0809: Dihydrofolate reductase [K00287; EC 1.5.1.3]
* WS105_1203: Serine hydroxymethyltransferase [K00600; EC 2.1.2.1]
* WS105_0229: Thymidylate synthase [K00560; EC 2.1.1.45]
